Organism: Bos taurus
Category: Metabolite Pathway / Metabolic
Propagated by homology from SMP0022009

Steps:
1. NADH + Dihydroxyacetone phosphate + Hydrogen Ion => NAD + Glycerol 3-phosphate; enzyme: Glycerol-3-phosphate dehydrogenase [NAD(+)], cytoplasmic (GPD1)
2. Glycerol 3-phosphate + cis-Vaccenoyl-CoA => Coenzyme A + LPA(18:1(11Z)/0:0); enzyme: Dihydroxyacetone phosphate acyltransferase (GNPAT)
3. Transport: LPA(18:1(11Z)/0:0) [Mitochondrial Outer Membrane] => LPA(18:1(11Z)/0:0) [Endoplasmic Reticulum Membrane]
4. Adrenoyl-CoA + LPA(18:1(11Z)/0:0) => Coenzyme A + PA(18:1(11Z)/22:4(7Z,10Z,13Z,16Z)); enzyme: 1-acyl-sn-glycerol-3-phosphate acyltransferase alpha (AGPAT1)
5. Water + PA(18:1(11Z)/22:4(7Z,10Z,13Z,16Z)) => DG(18:1(11Z)/22:4(7Z,10Z,13Z,16Z)/0:0) + Phosphate; enzyme: Lipin 1 (LPIN1)
6. DG(18:1(11Z)/22:4(7Z,10Z,13Z,16Z)/0:0) + Clupanodonoyl-CoA => Coenzyme A + TG(18:1(11Z)/22:4(7Z,10Z,13Z,16Z)/22:5(7Z,10Z,13Z,16Z,19Z)); enzyme: Diacylglycerol O-acyltransferase 1 (DGAT1)

Linked pathways:
Glycolysis via Dihydroxyacetone phosphate

Proteins:
Glycerol-3-phosphate dehydrogenase [NAD(+)], cytoplasmic (GPD1, Q5EA88); Dihydroxyacetone phosphate acyltransferase (GNPAT, A4IF87); Lipin 1 (LPIN1, E1BPE8); Diacylglycerol O-acyltransferase 1 (DGAT1, Q8MK44); 1-acyl-sn-glycerol-3-phosphate acyltransferase alpha (AGPAT1, Q95JH2)

Metabolites:
Adrenoyl-CoA; Clupanodonoyl-CoA; Coenzyme A; DG(18:1(11Z)/22:4(7Z,10Z,13Z,16Z)/0:0); Dihydroxyacetone phosphate; Glycerol 3-phosphate; Hydrogen Ion; LPA(18:1(11Z)/0:0); NAD; NADH; PA(18:1(11Z)/22:4(7Z,10Z,13Z,16Z)); Phosphate; TG(18:1(11Z)/22:4(7Z,10Z,13Z,16Z)/22:5(7Z,10Z,13Z,16Z,19Z)); Water; cis-Vaccenoyl-CoA

Summary:
A triglyceride (TG, triacylglycerol, TAG, or triacylglyceride) is an ester derived from glycerol and three fatty acids. Triglycerides are the main constituents of body fat in humans and other animals, as well as vegetable fat. They are also present in the blood to enable the bidirectional transference of adipose fat and blood glucose from the liver, and are a major component of human skin oils (Wikipedia). De novo biosynthesis of triglycerides is also known as the phosphatidic acid pathway, and it is mainly associated with the liver and adipose tissue. All membrane-localized enzymes are coloured dark green in the image. First, dihydroxyacetone phosphate (or glycerone phosphate) from glycolysis is used by the cytosolic enzyme glycerol-3-phosphate dehydrogenase [NAD(+)] to synthesize sn-glycerol 3-phosphate. Second, the mitochondrial outer membrane enzyme glycerol-3-phosphate acyltransferase esterifies an acyl-group to the sn-1 position of sn-glycerol 3-phosphate to form 1-acyl-sn-glycerol 3-phosphate (lysophosphatidic acid or LPA). The next three steps are localized to the endoplasmic reticulum membrane. The enzyme 1-acyl-sn-glycerol-3-phosphate acyltransferase converts LPA into phosphatidic acid (1,2-diacyl-sn-glycerol 3-phosphate) by esterifying an acyl-group to the sn-2 position of the glycerol backbone. Next, magnesium-dependent phosphatidate phosphatase catalyzes the conversion of phosphatidic acid into diacylglycerol. Last, the enzyme diacylglycerol O-acyltransferase synthesizes triacylglycerol from diacylglycerol and a fatty acyl-CoA.

References:
PMID 8944226, PMID 16305752, PMID 11860120, PMID 19393038, PMID 11827942, PMID 12077321

Pathway: De Novo Triacylglycerol Biosynthesis TG(18:1(11Z)/22:4(7Z,10Z,13Z,16Z)/22:5(7Z,10Z,13Z,16Z,19Z)) (SMP0075107, PW076123)